GCF_009696405.1 (pascalaldo/bigg_models_data): TCA cycle
Organism: an organism or community that the file does not name
3 reactions and 3 genes.
The model file names no subsystems; reactions are grouped by the subsystem or pathway that their identifiers have in BiGG, VMH, KEGG or MetaCyc, so a group may be only a fragment of its pathway.

- ATP + Bicarbonate + Pyruvate -> ADP + H+ + Oxaloacetate + Phosphate in the cytosol. Pyruvate carboxylase (EC 6.4.1.1), encoded by CLOINNGCF_009696405_12265 or CLOINNGCF_009696405_18850. Rhea 20844, 20845; KEGG R00344; MetaNetX MNXR102391.
- Dihydrolipoamide + NAD+ -> H+ + Lipoamide + NADH in the cytosol. Pyruvate dehydrogenase (dihydrolipoamide dehydrogenase) reversible (EC 1.8.1.4), encoded by CLOINNGCF_009696405_05090. Rhea 33059, 33060; KEGG R01698; MetaNetX MNXR100066.
- 2-Oxoglutarate + H+ + Lipoamide <-> CO2 + S Succinyldihydrolipoamide in the cytosol. Oxoglutarate dehydrogenase (lipoamide) (EC 1.2.4.2), no gene assigned. MetaNetX MNXR95657.

Genes: CLOINNGCF_009696405_12265, CLOINNGCF_009696405_18850, CLOINNGCF_009696405_05090